Pentose phosphate pathway in Saccharomyces cerevisiae S288C
Subsystem of Model Exported from COBRA Toolbox (hongzhonglu/yeast_GEM_multi_omics_analysis), a genome-scale metabolic model of Saccharomyces cerevisiae S288C. It holds 14 reactions and 20 genes.

1. phosphoglucomutase (r_0888)
   D-glucose 6-phosphate ⇌ D-glucose 1-phosphate  (cytoplasm)
   Genes: PGM2 or PGM1

2. phosphopentomutase (r_0907)
   alpha-D-ribose 1-phosphate(2-) ⇌ ribose-5-phosphate  (cytoplasm)
   Genes: PGM1 or PGM2 or PRM15

3. phosphoribosylpyrophosphate synthetase (r_0916)
   ATP + ribose-5-phosphate → AMP + H+ + PRPP  (cytoplasm)
   Genes: (PRS1 and PRS2) or (PRS1 and PRS3) or (PRS1 and PRS4) or (PRS2 and PRS5) or (PRS4 and PRS5)

4. ribose-5-phosphate isomerase (r_0982)
   D-ribulose 5-phosphate ⇌ ribose-5-phosphate  (cytoplasm)
   Genes: RKI1

5. transketolase 1 (r_1049)
   D-xylulose 5-phosphate + ribose-5-phosphate ⇌ glyceraldehyde 3-phosphate + sedoheptulose 7-phosphate  (cytoplasm)
   Genes: TKL2 or TKL1

6. transaldolase (r_1048)
   glyceraldehyde 3-phosphate + sedoheptulose 7-phosphate ⇌ D-erythrose 4-phosphate + D-fructose 6-phosphate  (cytoplasm)
   Genes: NQM1 or TAL1

7. transketolase 2 (r_1050)
   D-erythrose 4-phosphate + D-xylulose 5-phosphate ⇌ D-fructose 6-phosphate + glyceraldehyde 3-phosphate  (cytoplasm)
   Genes: TKL2 or TKL1

8. D-Gluconate:NADP+ 5-oxidoreductase (r_4384)
   H+ + NADPH + 5-dehydro-D-gluconate → NADP(+) + D-gluconate  (cytoplasm)

9. glucose 6-phosphate dehydrogenase (r_0466)
   D-glucose 6-phosphate + NADP(+) → 6-O-phosphono-D-glucono-1,5-lactone + H+ + NADPH  (cytoplasm)
   Genes: ZWF1

10. 6-phosphogluconolactonase (r_0091)
   6-O-phosphono-D-glucono-1,5-lactone + H2O → 6-phospho-D-gluconate + H+  (cytoplasm)
   Genes: SOL4 or SOL3

11. phosphogluconate dehydrogenase (r_0889)
   6-phospho-D-gluconate + NADP(+) → CO2 + D-ribulose 5-phosphate + NADPH  (cytoplasm)
   Genes: GND2 or GND1

12. ribulose 5-phosphate 3-epimerase (r_0984)
   D-ribulose 5-phosphate ⇌ D-xylulose 5-phosphate  (cytoplasm)
   Genes: RPE1

13. ATP:D-Gluconate 6-phosphotransferase (r_4232)
   ATP + D-gluconate ⇌ 6-phospho-D-gluconate + ADP + H+  (cytoplasm)
   Genes: YDR248C
   Note: added after new annotation (PR #142)

14. 6-phosphogluconate phosphatase (r_4567)
   6-phospho-D-gluconate + H2O → phosphate + D-gluconate  (cytoplasm)
   Note: metabolites observed in metabolomics data (PR #156) | model.S(610,3928) curated (PR #222)

Genes: SOL4, SOL3, ZWF1, PGM2, PGM1, GND2, GND1, PRM15, PRS1, PRS2, PRS3, PRS4, PRS5, RKI1, RPE1, NQM1, TAL1, TKL2, TKL1, YDR248C